Mus musculus (SchroederLabWSU/ecMMU1868-TPS): Transport, mitochondrial (part 2 of 8)
Organism: Mus musculus
1583 reactions and 54 genes.

reaction | equation | compartment | EC | gene rule | PMID
Octadecanoyl-l-carnitine:carnitine antiport (Cytosol to mitochondira) (reversible) | L-Carnitine [cytoplasm] + O-Octadecanoyl-R-Carnitine [mitochondrion] → L-Carnitine [mitochondrion] + O-Octadecanoyl-R-Carnitine [cytoplasm] | several | - | Slc22a27 | -
Octadecanoyl-l-carnitine:carnitine antiport (Cytosol to mitochondira) | L-Carnitine [mitochondrion] + O-Octadecanoyl-R-Carnitine [cytoplasm] → L-Carnitine [cytoplasm] + O-Octadecanoyl-R-Carnitine [mitochondrion] | several | - | Slc22a29 | -
Octadecanoyl-l-carnitine:carnitine antiport (Cytosol to mitochondira) (reversible) | L-Carnitine [cytoplasm] + O-Octadecanoyl-R-Carnitine [mitochondrion] → L-Carnitine [mitochondrion] + O-Octadecanoyl-R-Carnitine [cytoplasm] | several | - | Slc22a29 | -
Octadecanoyl-l-carnitine:carnitine antiport (Cytosol to mitochondira) | L-Carnitine [mitochondrion] + O-Octadecanoyl-R-Carnitine [cytoplasm] → L-Carnitine [cytoplasm] + O-Octadecanoyl-R-Carnitine [mitochondrion] | several | - | Slc22a1 | -
Octadecanoyl-l-carnitine:carnitine antiport (Cytosol to mitochondira) (reversible) | L-Carnitine [cytoplasm] + O-Octadecanoyl-R-Carnitine [mitochondrion] → L-Carnitine [mitochondrion] + O-Octadecanoyl-R-Carnitine [cytoplasm] | several | - | Slc22a1 | -
Octadecanoyl-l-carnitine:carnitine antiport (Cytosol to mitochondira) | L-Carnitine [mitochondrion] + O-Octadecanoyl-R-Carnitine [cytoplasm] → L-Carnitine [cytoplasm] + O-Octadecanoyl-R-Carnitine [mitochondrion] | several | - | Slc25a20 | -
Octadecanoyl-l-carnitine:carnitine antiport (Cytosol to mitochondira) (reversible) | L-Carnitine [cytoplasm] + O-Octadecanoyl-R-Carnitine [mitochondrion] → L-Carnitine [mitochondrion] + O-Octadecanoyl-R-Carnitine [cytoplasm] | several | - | Slc25a20 | -
Octadecanoyl-l-carnitine:carnitine antiport (Cytosol to mitochondira) | L-Carnitine [mitochondrion] + O-Octadecanoyl-R-Carnitine [cytoplasm] → L-Carnitine [cytoplasm] + O-Octadecanoyl-R-Carnitine [mitochondrion] | several | - | Slc25a29 | -
Octadecanoyl-l-carnitine:carnitine antiport (Cytosol to mitochondira) (reversible) | L-Carnitine [cytoplasm] + O-Octadecanoyl-R-Carnitine [mitochondrion] → L-Carnitine [mitochondrion] + O-Octadecanoyl-R-Carnitine [cytoplasm] | several | - | Slc25a29 | -
(9Z)-octadecenoyl-l-carnitine:carnitine antiport (Cytosol to mitochondira) | L-Carnitine [mitochondrion] + L-Oleoylcarnitine [cytoplasm] → L-Carnitine [cytoplasm] + L-Oleoylcarnitine [mitochondrion] | several | - | Slc25a20 | -
(9Z)-octadecenoyl-l-carnitine:carnitine antiport (Cytosol to mitochondira) (reversible) | L-Carnitine [cytoplasm] + L-Oleoylcarnitine [mitochondrion] → L-Carnitine [mitochondrion] + L-Oleoylcarnitine [cytoplasm] | several | - | Slc25a20 | -
(9Z,12Z)-octadecadienoyl-l-carnitine:carnitine antiport (Cytosol to mitochondira) | L-Carnitine [mitochondrion] + Linoleyl Carnitine [cytoplasm] → L-Carnitine [cytoplasm] + Linoleyl Carnitine [mitochondrion] | several | - | Slc22a19 | -
(9Z,12Z)-octadecadienoyl-l-carnitine:carnitine antiport (Cytosol to mitochondira) (reversible) | L-Carnitine [cytoplasm] + Linoleyl Carnitine [mitochondrion] → L-Carnitine [mitochondrion] + Linoleyl Carnitine [cytoplasm] | several | - | Slc22a19 | -
(9Z,12Z)-octadecadienoyl-l-carnitine:carnitine antiport (Cytosol to mitochondira) | L-Carnitine [mitochondrion] + Linoleyl Carnitine [cytoplasm] → L-Carnitine [cytoplasm] + Linoleyl Carnitine [mitochondrion] | several | - | Slc22a4 | -
(9Z,12Z)-octadecadienoyl-l-carnitine:carnitine antiport (Cytosol to mitochondira) (reversible) | L-Carnitine [cytoplasm] + Linoleyl Carnitine [mitochondrion] → L-Carnitine [mitochondrion] + Linoleyl Carnitine [cytoplasm] | several | - | Slc22a4 | -
(9Z,12Z)-octadecadienoyl-l-carnitine:carnitine antiport (Cytosol to mitochondira) | L-Carnitine [mitochondrion] + Linoleyl Carnitine [cytoplasm] → L-Carnitine [cytoplasm] + Linoleyl Carnitine [mitochondrion] | several | - | Slc22a30 | -
(9Z,12Z)-octadecadienoyl-l-carnitine:carnitine antiport (Cytosol to mitochondira) (reversible) | L-Carnitine [cytoplasm] + Linoleyl Carnitine [mitochondrion] → L-Carnitine [mitochondrion] + Linoleyl Carnitine [cytoplasm] | several | - | Slc22a30 | -
(9Z,12Z)-octadecadienoyl-l-carnitine:carnitine antiport (Cytosol to mitochondira) | L-Carnitine [mitochondrion] + Linoleyl Carnitine [cytoplasm] → L-Carnitine [cytoplasm] + Linoleyl Carnitine [mitochondrion] | several | - | Slc22a26 | -
(9Z,12Z)-octadecadienoyl-l-carnitine:carnitine antiport (Cytosol to mitochondira) (reversible) | L-Carnitine [cytoplasm] + Linoleyl Carnitine [mitochondrion] → L-Carnitine [mitochondrion] + Linoleyl Carnitine [cytoplasm] | several | - | Slc22a26 | -
(9Z,12Z)-octadecadienoyl-l-carnitine:carnitine antiport (Cytosol to mitochondira) | L-Carnitine [mitochondrion] + Linoleyl Carnitine [cytoplasm] → L-Carnitine [cytoplasm] + Linoleyl Carnitine [mitochondrion] | several | - | Slc22a28 | -
(9Z,12Z)-octadecadienoyl-l-carnitine:carnitine antiport (Cytosol to mitochondira) (reversible) | L-Carnitine [cytoplasm] + Linoleyl Carnitine [mitochondrion] → L-Carnitine [mitochondrion] + Linoleyl Carnitine [cytoplasm] | several | - | Slc22a28 | -
(9Z,12Z)-octadecadienoyl-l-carnitine:carnitine antiport (Cytosol to mitochondira) | L-Carnitine [mitochondrion] + Linoleyl Carnitine [cytoplasm] → L-Carnitine [cytoplasm] + Linoleyl Carnitine [mitochondrion] | several | - | Slc22a27 | -
(9Z,12Z)-octadecadienoyl-l-carnitine:carnitine antiport (Cytosol to mitochondira) (reversible) | L-Carnitine [cytoplasm] + Linoleyl Carnitine [mitochondrion] → L-Carnitine [mitochondrion] + Linoleyl Carnitine [cytoplasm] | several | - | Slc22a27 | -
(9Z,12Z)-octadecadienoyl-l-carnitine:carnitine antiport (Cytosol to mitochondira) | L-Carnitine [mitochondrion] + Linoleyl Carnitine [cytoplasm] → L-Carnitine [cytoplasm] + Linoleyl Carnitine [mitochondrion] | several | - | Slc22a29 | -
(9Z,12Z)-octadecadienoyl-l-carnitine:carnitine antiport (Cytosol to mitochondira) (reversible) | L-Carnitine [cytoplasm] + Linoleyl Carnitine [mitochondrion] → L-Carnitine [mitochondrion] + Linoleyl Carnitine [cytoplasm] | several | - | Slc22a29 | -
(9Z,12Z)-octadecadienoyl-l-carnitine:carnitine antiport (Cytosol to mitochondira) | L-Carnitine [mitochondrion] + Linoleyl Carnitine [cytoplasm] → L-Carnitine [cytoplasm] + Linoleyl Carnitine [mitochondrion] | several | - | Slc22a1 | -
(9Z,12Z)-octadecadienoyl-l-carnitine:carnitine antiport (Cytosol to mitochondira) (reversible) | L-Carnitine [cytoplasm] + Linoleyl Carnitine [mitochondrion] → L-Carnitine [mitochondrion] + Linoleyl Carnitine [cytoplasm] | several | - | Slc22a1 | -
(9Z,12Z)-octadecadienoyl-l-carnitine:carnitine antiport (Cytosol to mitochondira) | L-Carnitine [mitochondrion] + Linoleyl Carnitine [cytoplasm] → L-Carnitine [cytoplasm] + Linoleyl Carnitine [mitochondrion] | several | - | Slc25a20 | -
(9Z,12Z)-octadecadienoyl-l-carnitine:carnitine antiport (Cytosol to mitochondira) (reversible) | L-Carnitine [cytoplasm] + Linoleyl Carnitine [mitochondrion] → L-Carnitine [mitochondrion] + Linoleyl Carnitine [cytoplasm] | several | - | Slc25a20 | -
(9Z,12Z)-octadecadienoyl-l-carnitine:carnitine antiport (Cytosol to mitochondira) | L-Carnitine [mitochondrion] + Linoleyl Carnitine [cytoplasm] → L-Carnitine [cytoplasm] + Linoleyl Carnitine [mitochondrion] | several | - | Slc25a29 | -
(9Z,12Z)-octadecadienoyl-l-carnitine:carnitine antiport (Cytosol to mitochondira) (reversible) | L-Carnitine [cytoplasm] + Linoleyl Carnitine [mitochondrion] → L-Carnitine [mitochondrion] + Linoleyl Carnitine [cytoplasm] | several | - | Slc25a29 | -
(6Z,9Z,12Z)-octadecatrienoyl-l-carnitine:carnitine antiport (Cytosol to mitochondira) | L-Carnitine [mitochondrion] + Gamma-Linolenoylcarnitine [cytoplasm] → L-Carnitine [cytoplasm] + Gamma-Linolenoylcarnitine [mitochondrion] | several | - | Slc22a19 | -
(6Z,9Z,12Z)-octadecatrienoyl-l-carnitine:carnitine antiport (Cytosol to mitochondira) (reversible) | L-Carnitine [cytoplasm] + Gamma-Linolenoylcarnitine [mitochondrion] → L-Carnitine [mitochondrion] + Gamma-Linolenoylcarnitine [cytoplasm] | several | - | Slc22a19 | -
(6Z,9Z,12Z)-octadecatrienoyl-l-carnitine:carnitine antiport (Cytosol to mitochondira) | L-Carnitine [mitochondrion] + Gamma-Linolenoylcarnitine [cytoplasm] → L-Carnitine [cytoplasm] + Gamma-Linolenoylcarnitine [mitochondrion] | several | - | Slc22a4 | -
(6Z,9Z,12Z)-octadecatrienoyl-l-carnitine:carnitine antiport (Cytosol to mitochondira) (reversible) | L-Carnitine [cytoplasm] + Gamma-Linolenoylcarnitine [mitochondrion] → L-Carnitine [mitochondrion] + Gamma-Linolenoylcarnitine [cytoplasm] | several | - | Slc22a4 | -
(6Z,9Z,12Z)-octadecatrienoyl-l-carnitine:carnitine antiport (Cytosol to mitochondira) | L-Carnitine [mitochondrion] + Gamma-Linolenoylcarnitine [cytoplasm] → L-Carnitine [cytoplasm] + Gamma-Linolenoylcarnitine [mitochondrion] | several | - | Slc22a30 | -
(6Z,9Z,12Z)-octadecatrienoyl-l-carnitine:carnitine antiport (Cytosol to mitochondira) (reversible) | L-Carnitine [cytoplasm] + Gamma-Linolenoylcarnitine [mitochondrion] → L-Carnitine [mitochondrion] + Gamma-Linolenoylcarnitine [cytoplasm] | several | - | Slc22a30 | -
(6Z,9Z,12Z)-octadecatrienoyl-l-carnitine:carnitine antiport (Cytosol to mitochondira) | L-Carnitine [mitochondrion] + Gamma-Linolenoylcarnitine [cytoplasm] → L-Carnitine [cytoplasm] + Gamma-Linolenoylcarnitine [mitochondrion] | several | - | Slc22a26 | -
(6Z,9Z,12Z)-octadecatrienoyl-l-carnitine:carnitine antiport (Cytosol to mitochondira) (reversible) | L-Carnitine [cytoplasm] + Gamma-Linolenoylcarnitine [mitochondrion] → L-Carnitine [mitochondrion] + Gamma-Linolenoylcarnitine [cytoplasm] | several | - | Slc22a26 | -
(6Z,9Z,12Z)-octadecatrienoyl-l-carnitine:carnitine antiport (Cytosol to mitochondira) | L-Carnitine [mitochondrion] + Gamma-Linolenoylcarnitine [cytoplasm] → L-Carnitine [cytoplasm] + Gamma-Linolenoylcarnitine [mitochondrion] | several | - | Slc22a28 | -
(6Z,9Z,12Z)-octadecatrienoyl-l-carnitine:carnitine antiport (Cytosol to mitochondira) (reversible) | L-Carnitine [cytoplasm] + Gamma-Linolenoylcarnitine [mitochondrion] → L-Carnitine [mitochondrion] + Gamma-Linolenoylcarnitine [cytoplasm] | several | - | Slc22a28 | -
(6Z,9Z,12Z)-octadecatrienoyl-l-carnitine:carnitine antiport (Cytosol to mitochondira) | L-Carnitine [mitochondrion] + Gamma-Linolenoylcarnitine [cytoplasm] → L-Carnitine [cytoplasm] + Gamma-Linolenoylcarnitine [mitochondrion] | several | - | Slc22a27 | -
(6Z,9Z,12Z)-octadecatrienoyl-l-carnitine:carnitine antiport (Cytosol to mitochondira) (reversible) | L-Carnitine [cytoplasm] + Gamma-Linolenoylcarnitine [mitochondrion] → L-Carnitine [mitochondrion] + Gamma-Linolenoylcarnitine [cytoplasm] | several | - | Slc22a27 | -
(6Z,9Z,12Z)-octadecatrienoyl-l-carnitine:carnitine antiport (Cytosol to mitochondira) | L-Carnitine [mitochondrion] + Gamma-Linolenoylcarnitine [cytoplasm] → L-Carnitine [cytoplasm] + Gamma-Linolenoylcarnitine [mitochondrion] | several | - | Slc22a29 | -
(6Z,9Z,12Z)-octadecatrienoyl-l-carnitine:carnitine antiport (Cytosol to mitochondira) (reversible) | L-Carnitine [cytoplasm] + Gamma-Linolenoylcarnitine [mitochondrion] → L-Carnitine [mitochondrion] + Gamma-Linolenoylcarnitine [cytoplasm] | several | - | Slc22a29 | -
(6Z,9Z,12Z)-octadecatrienoyl-l-carnitine:carnitine antiport (Cytosol to mitochondira) | L-Carnitine [mitochondrion] + Gamma-Linolenoylcarnitine [cytoplasm] → L-Carnitine [cytoplasm] + Gamma-Linolenoylcarnitine [mitochondrion] | several | - | Slc22a1 | -
(6Z,9Z,12Z)-octadecatrienoyl-l-carnitine:carnitine antiport (Cytosol to mitochondira) (reversible) | L-Carnitine [cytoplasm] + Gamma-Linolenoylcarnitine [mitochondrion] → L-Carnitine [mitochondrion] + Gamma-Linolenoylcarnitine [cytoplasm] | several | - | Slc22a1 | -
(6Z,9Z,12Z)-octadecatrienoyl-l-carnitine:carnitine antiport (Cytosol to mitochondira) | L-Carnitine [mitochondrion] + Gamma-Linolenoylcarnitine [cytoplasm] → L-Carnitine [cytoplasm] + Gamma-Linolenoylcarnitine [mitochondrion] | several | - | Slc25a20 | -
(6Z,9Z,12Z)-octadecatrienoyl-l-carnitine:carnitine antiport (Cytosol to mitochondira) (reversible) | L-Carnitine [cytoplasm] + Gamma-Linolenoylcarnitine [mitochondrion] → L-Carnitine [mitochondrion] + Gamma-Linolenoylcarnitine [cytoplasm] | several | - | Slc25a20 | -
(6Z,9Z,12Z)-octadecatrienoyl-l-carnitine:carnitine antiport (Cytosol to mitochondira) | L-Carnitine [mitochondrion] + Gamma-Linolenoylcarnitine [cytoplasm] → L-Carnitine [cytoplasm] + Gamma-Linolenoylcarnitine [mitochondrion] | several | - | Slc25a29 | -
(6Z,9Z,12Z)-octadecatrienoyl-l-carnitine:carnitine antiport (Cytosol to mitochondira) (reversible) | L-Carnitine [cytoplasm] + Gamma-Linolenoylcarnitine [mitochondrion] → L-Carnitine [mitochondrion] + Gamma-Linolenoylcarnitine [cytoplasm] | several | - | Slc25a29 | -
L carnitine transport out of mitochondria via diffusion | L-Carnitine [mitochondrion] → L-Carnitine [cytoplasm] | several | - | Slc25a20 | -
L carnitine transport out of mitochondria via diffusion (reversible) | L-Carnitine [cytoplasm] → L-Carnitine [mitochondrion] | several | - | Slc25a20 | -
HMR 2603 (reversible) | Dodecanoylcarnitine [cytoplasm] + L-Carnitine [mitochondrion] → Dodecanoylcarnitine [mitochondrion] + L-Carnitine [cytoplasm] | several | - | Slc22a19 | -
HMR 2603 | Dodecanoylcarnitine [mitochondrion] + L-Carnitine [cytoplasm] → Dodecanoylcarnitine [cytoplasm] + L-Carnitine [mitochondrion] | several | - | Slc22a19 | -
HMR 2603 (reversible) | Dodecanoylcarnitine [cytoplasm] + L-Carnitine [mitochondrion] → Dodecanoylcarnitine [mitochondrion] + L-Carnitine [cytoplasm] | several | - | Slc22a4 | -
HMR 2603 | Dodecanoylcarnitine [mitochondrion] + L-Carnitine [cytoplasm] → Dodecanoylcarnitine [cytoplasm] + L-Carnitine [mitochondrion] | several | - | Slc22a4 | -
HMR 2603 (reversible) | Dodecanoylcarnitine [cytoplasm] + L-Carnitine [mitochondrion] → Dodecanoylcarnitine [mitochondrion] + L-Carnitine [cytoplasm] | several | - | Slc22a30 | -
HMR 2603 | Dodecanoylcarnitine [mitochondrion] + L-Carnitine [cytoplasm] → Dodecanoylcarnitine [cytoplasm] + L-Carnitine [mitochondrion] | several | - | Slc22a30 | -
HMR 2603 (reversible) | Dodecanoylcarnitine [cytoplasm] + L-Carnitine [mitochondrion] → Dodecanoylcarnitine [mitochondrion] + L-Carnitine [cytoplasm] | several | - | Slc22a26 | -
HMR 2603 | Dodecanoylcarnitine [mitochondrion] + L-Carnitine [cytoplasm] → Dodecanoylcarnitine [cytoplasm] + L-Carnitine [mitochondrion] | several | - | Slc22a26 | -
HMR 2603 (reversible) | Dodecanoylcarnitine [cytoplasm] + L-Carnitine [mitochondrion] → Dodecanoylcarnitine [mitochondrion] + L-Carnitine [cytoplasm] | several | - | Slc22a28 | -
HMR 2603 | Dodecanoylcarnitine [mitochondrion] + L-Carnitine [cytoplasm] → Dodecanoylcarnitine [cytoplasm] + L-Carnitine [mitochondrion] | several | - | Slc22a28 | -
HMR 2603 (reversible) | Dodecanoylcarnitine [cytoplasm] + L-Carnitine [mitochondrion] → Dodecanoylcarnitine [mitochondrion] + L-Carnitine [cytoplasm] | several | - | Slc22a27 | -
HMR 2603 | Dodecanoylcarnitine [mitochondrion] + L-Carnitine [cytoplasm] → Dodecanoylcarnitine [cytoplasm] + L-Carnitine [mitochondrion] | several | - | Slc22a27 | -
HMR 2603 (reversible) | Dodecanoylcarnitine [cytoplasm] + L-Carnitine [mitochondrion] → Dodecanoylcarnitine [mitochondrion] + L-Carnitine [cytoplasm] | several | - | Slc22a29 | -
HMR 2603 | Dodecanoylcarnitine [mitochondrion] + L-Carnitine [cytoplasm] → Dodecanoylcarnitine [cytoplasm] + L-Carnitine [mitochondrion] | several | - | Slc22a29 | -
HMR 2603 (reversible) | Dodecanoylcarnitine [cytoplasm] + L-Carnitine [mitochondrion] → Dodecanoylcarnitine [mitochondrion] + L-Carnitine [cytoplasm] | several | - | Slc22a1 | -
HMR 2603 | Dodecanoylcarnitine [mitochondrion] + L-Carnitine [cytoplasm] → Dodecanoylcarnitine [cytoplasm] + L-Carnitine [mitochondrion] | several | - | Slc22a1 | -
HMR 2603 (reversible) | Dodecanoylcarnitine [cytoplasm] + L-Carnitine [mitochondrion] → Dodecanoylcarnitine [mitochondrion] + L-Carnitine [cytoplasm] | several | - | Slc25a20 | -
HMR 2603 | Dodecanoylcarnitine [mitochondrion] + L-Carnitine [cytoplasm] → Dodecanoylcarnitine [cytoplasm] + L-Carnitine [mitochondrion] | several | - | Slc25a20 | -
HMR 2603 (reversible) | Dodecanoylcarnitine [cytoplasm] + L-Carnitine [mitochondrion] → Dodecanoylcarnitine [mitochondrion] + L-Carnitine [cytoplasm] | several | - | Slc25a29 | -
HMR 2603 | Dodecanoylcarnitine [mitochondrion] + L-Carnitine [cytoplasm] → Dodecanoylcarnitine [cytoplasm] + L-Carnitine [mitochondrion] | several | - | Slc25a29 | -
Carnitine O-Acetyltransferase (reversible) | L-Carnitine + Lauroyl Coenzyme A → Dodecanoylcarnitine + CoA | mitochondrion | - | Crat | -
Carnitine O-Acetyltransferase | Dodecanoylcarnitine + CoA → L-Carnitine + Lauroyl Coenzyme A | mitochondrion | - | Crat | -
Carnitine O-Acetyltransferase (reversible) | L-Carnitine + Lauroyl Coenzyme A → Dodecanoylcarnitine + CoA | mitochondrion | - | Cpt2 | -
Carnitine O-Acetyltransferase | Dodecanoylcarnitine + CoA → L-Carnitine + Lauroyl Coenzyme A | mitochondrion | - | Cpt2 | -
HMR 2609 (reversible) | Tetradecanoylcarnitine [cytoplasm] + L-Carnitine [mitochondrion] → Tetradecanoylcarnitine [mitochondrion] + L-Carnitine [cytoplasm] | several | - | Slc22a19 | -
HMR 2609 | Tetradecanoylcarnitine [mitochondrion] + L-Carnitine [cytoplasm] → Tetradecanoylcarnitine [cytoplasm] + L-Carnitine [mitochondrion] | several | - | Slc22a19 | -
HMR 2609 (reversible) | Tetradecanoylcarnitine [cytoplasm] + L-Carnitine [mitochondrion] → Tetradecanoylcarnitine [mitochondrion] + L-Carnitine [cytoplasm] | several | - | Slc22a4 | -
HMR 2609 | Tetradecanoylcarnitine [mitochondrion] + L-Carnitine [cytoplasm] → Tetradecanoylcarnitine [cytoplasm] + L-Carnitine [mitochondrion] | several | - | Slc22a4 | -
HMR 2609 (reversible) | Tetradecanoylcarnitine [cytoplasm] + L-Carnitine [mitochondrion] → Tetradecanoylcarnitine [mitochondrion] + L-Carnitine [cytoplasm] | several | - | Slc22a30 | -
HMR 2609 | Tetradecanoylcarnitine [mitochondrion] + L-Carnitine [cytoplasm] → Tetradecanoylcarnitine [cytoplasm] + L-Carnitine [mitochondrion] | several | - | Slc22a30 | -
HMR 2609 (reversible) | Tetradecanoylcarnitine [cytoplasm] + L-Carnitine [mitochondrion] → Tetradecanoylcarnitine [mitochondrion] + L-Carnitine [cytoplasm] | several | - | Slc22a26 | -
HMR 2609 | Tetradecanoylcarnitine [mitochondrion] + L-Carnitine [cytoplasm] → Tetradecanoylcarnitine [cytoplasm] + L-Carnitine [mitochondrion] | several | - | Slc22a26 | -
HMR 2609 (reversible) | Tetradecanoylcarnitine [cytoplasm] + L-Carnitine [mitochondrion] → Tetradecanoylcarnitine [mitochondrion] + L-Carnitine [cytoplasm] | several | - | Slc22a28 | -
HMR 2609 | Tetradecanoylcarnitine [mitochondrion] + L-Carnitine [cytoplasm] → Tetradecanoylcarnitine [cytoplasm] + L-Carnitine [mitochondrion] | several | - | Slc22a28 | -
HMR 2609 (reversible) | Tetradecanoylcarnitine [cytoplasm] + L-Carnitine [mitochondrion] → Tetradecanoylcarnitine [mitochondrion] + L-Carnitine [cytoplasm] | several | - | Slc22a27 | -
HMR 2609 | Tetradecanoylcarnitine [mitochondrion] + L-Carnitine [cytoplasm] → Tetradecanoylcarnitine [cytoplasm] + L-Carnitine [mitochondrion] | several | - | Slc22a27 | -
HMR 2609 (reversible) | Tetradecanoylcarnitine [cytoplasm] + L-Carnitine [mitochondrion] → Tetradecanoylcarnitine [mitochondrion] + L-Carnitine [cytoplasm] | several | - | Slc22a29 | -
HMR 2609 | Tetradecanoylcarnitine [mitochondrion] + L-Carnitine [cytoplasm] → Tetradecanoylcarnitine [cytoplasm] + L-Carnitine [mitochondrion] | several | - | Slc22a29 | -
HMR 2609 (reversible) | Tetradecanoylcarnitine [cytoplasm] + L-Carnitine [mitochondrion] → Tetradecanoylcarnitine [mitochondrion] + L-Carnitine [cytoplasm] | several | - | Slc22a1 | -
HMR 2609 | Tetradecanoylcarnitine [mitochondrion] + L-Carnitine [cytoplasm] → Tetradecanoylcarnitine [cytoplasm] + L-Carnitine [mitochondrion] | several | - | Slc22a1 | -
HMR 2609 (reversible) | Tetradecanoylcarnitine [cytoplasm] + L-Carnitine [mitochondrion] → Tetradecanoylcarnitine [mitochondrion] + L-Carnitine [cytoplasm] | several | - | Slc25a20 | -
HMR 2609 | Tetradecanoylcarnitine [mitochondrion] + L-Carnitine [cytoplasm] → Tetradecanoylcarnitine [cytoplasm] + L-Carnitine [mitochondrion] | several | - | Slc25a20 | -
HMR 2609 (reversible) | Tetradecanoylcarnitine [cytoplasm] + L-Carnitine [mitochondrion] → Tetradecanoylcarnitine [mitochondrion] + L-Carnitine [cytoplasm] | several | - | Slc25a29 | -
HMR 2609 | Tetradecanoylcarnitine [mitochondrion] + L-Carnitine [cytoplasm] → Tetradecanoylcarnitine [cytoplasm] + L-Carnitine [mitochondrion] | several | - | Slc25a29 | -
Carnitine O-Acetyltransferase (reversible) | L-Carnitine + Myristoyl Coenzyme A → Tetradecanoylcarnitine + CoA | mitochondrion | - | Crat | -
Carnitine O-Acetyltransferase | Tetradecanoylcarnitine + CoA → L-Carnitine + Myristoyl Coenzyme A | mitochondrion | - | Crat | -
Carnitine O-Acetyltransferase (reversible) | L-Carnitine + Myristoyl Coenzyme A → Tetradecanoylcarnitine + CoA | mitochondrion | - | Cpt2 | -
Carnitine O-Acetyltransferase | Tetradecanoylcarnitine + CoA → L-Carnitine + Myristoyl Coenzyme A | mitochondrion | - | Cpt2 | -
Carnitine O-Acetyltransferase | 9E-Tetradecenoyl Coenzyme A [mitochondrion] + L-Carnitine [mitochondrion] + H+ [mitochondrion] + NADH [cytoplasm] → CoA [mitochondrion] + NAD+ [cytoplasm] + Tetradecenoylcarnitine(5) [mitochondrion] | several | - | Crat | -
Carnitine O-Acetyltransferase (reversible) | CoA [mitochondrion] + NAD+ [cytoplasm] + Tetradecenoylcarnitine(5) [mitochondrion] → 9E-Tetradecenoyl Coenzyme A [mitochondrion] + L-Carnitine [mitochondrion] + H+ [mitochondrion] + NADH [cytoplasm] | several | - | Crat | -
Carnitine O-Acetyltransferase | 9E-Tetradecenoyl Coenzyme A [mitochondrion] + L-Carnitine [mitochondrion] + H+ [mitochondrion] + NADH [cytoplasm] → CoA [mitochondrion] + NAD+ [cytoplasm] + Tetradecenoylcarnitine(5) [mitochondrion] | several | - | Cpt2 | -
Carnitine O-Acetyltransferase (reversible) | CoA [mitochondrion] + NAD+ [cytoplasm] + Tetradecenoylcarnitine(5) [mitochondrion] → 9E-Tetradecenoyl Coenzyme A [mitochondrion] + L-Carnitine [mitochondrion] + H+ [mitochondrion] + NADH [cytoplasm] | several | - | Cpt2 | -
HMR 2621 (reversible) | Tetradecenoylcarnitine(9) [cytoplasm] + L-Carnitine [mitochondrion] → Tetradecenoylcarnitine(9) [mitochondrion] + L-Carnitine [cytoplasm] | several | - | Slc22a19 | -
HMR 2621 | Tetradecenoylcarnitine(9) [mitochondrion] + L-Carnitine [cytoplasm] → Tetradecenoylcarnitine(9) [cytoplasm] + L-Carnitine [mitochondrion] | several | - | Slc22a19 | -
HMR 2621 (reversible) | Tetradecenoylcarnitine(9) [cytoplasm] + L-Carnitine [mitochondrion] → Tetradecenoylcarnitine(9) [mitochondrion] + L-Carnitine [cytoplasm] | several | - | Slc22a4 | -
HMR 2621 | Tetradecenoylcarnitine(9) [mitochondrion] + L-Carnitine [cytoplasm] → Tetradecenoylcarnitine(9) [cytoplasm] + L-Carnitine [mitochondrion] | several | - | Slc22a4 | -
HMR 2621 (reversible) | Tetradecenoylcarnitine(9) [cytoplasm] + L-Carnitine [mitochondrion] → Tetradecenoylcarnitine(9) [mitochondrion] + L-Carnitine [cytoplasm] | several | - | Slc22a30 | -
HMR 2621 | Tetradecenoylcarnitine(9) [mitochondrion] + L-Carnitine [cytoplasm] → Tetradecenoylcarnitine(9) [cytoplasm] + L-Carnitine [mitochondrion] | several | - | Slc22a30 | -
HMR 2621 (reversible) | Tetradecenoylcarnitine(9) [cytoplasm] + L-Carnitine [mitochondrion] → Tetradecenoylcarnitine(9) [mitochondrion] + L-Carnitine [cytoplasm] | several | - | Slc22a26 | -
HMR 2621 | Tetradecenoylcarnitine(9) [mitochondrion] + L-Carnitine [cytoplasm] → Tetradecenoylcarnitine(9) [cytoplasm] + L-Carnitine [mitochondrion] | several | - | Slc22a26 | -
HMR 2621 (reversible) | Tetradecenoylcarnitine(9) [cytoplasm] + L-Carnitine [mitochondrion] → Tetradecenoylcarnitine(9) [mitochondrion] + L-Carnitine [cytoplasm] | several | - | Slc22a28 | -
HMR 2621 | Tetradecenoylcarnitine(9) [mitochondrion] + L-Carnitine [cytoplasm] → Tetradecenoylcarnitine(9) [cytoplasm] + L-Carnitine [mitochondrion] | several | - | Slc22a28 | -
HMR 2621 (reversible) | Tetradecenoylcarnitine(9) [cytoplasm] + L-Carnitine [mitochondrion] → Tetradecenoylcarnitine(9) [mitochondrion] + L-Carnitine [cytoplasm] | several | - | Slc22a27 | -
HMR 2621 | Tetradecenoylcarnitine(9) [mitochondrion] + L-Carnitine [cytoplasm] → Tetradecenoylcarnitine(9) [cytoplasm] + L-Carnitine [mitochondrion] | several | - | Slc22a27 | -
HMR 2621 (reversible) | Tetradecenoylcarnitine(9) [cytoplasm] + L-Carnitine [mitochondrion] → Tetradecenoylcarnitine(9) [mitochondrion] + L-Carnitine [cytoplasm] | several | - | Slc22a29 | -
HMR 2621 | Tetradecenoylcarnitine(9) [mitochondrion] + L-Carnitine [cytoplasm] → Tetradecenoylcarnitine(9) [cytoplasm] + L-Carnitine [mitochondrion] | several | - | Slc22a29 | -
HMR 2621 (reversible) | Tetradecenoylcarnitine(9) [cytoplasm] + L-Carnitine [mitochondrion] → Tetradecenoylcarnitine(9) [mitochondrion] + L-Carnitine [cytoplasm] | several | - | Slc22a1 | -
HMR 2621 | Tetradecenoylcarnitine(9) [mitochondrion] + L-Carnitine [cytoplasm] → Tetradecenoylcarnitine(9) [cytoplasm] + L-Carnitine [mitochondrion] | several | - | Slc22a1 | -
HMR 2621 (reversible) | Tetradecenoylcarnitine(9) [cytoplasm] + L-Carnitine [mitochondrion] → Tetradecenoylcarnitine(9) [mitochondrion] + L-Carnitine [cytoplasm] | several | - | Slc25a20 | -
HMR 2621 | Tetradecenoylcarnitine(9) [mitochondrion] + L-Carnitine [cytoplasm] → Tetradecenoylcarnitine(9) [cytoplasm] + L-Carnitine [mitochondrion] | several | - | Slc25a20 | -
HMR 2621 (reversible) | Tetradecenoylcarnitine(9) [cytoplasm] + L-Carnitine [mitochondrion] → Tetradecenoylcarnitine(9) [mitochondrion] + L-Carnitine [cytoplasm] | several | - | Slc25a29 | -
HMR 2621 | Tetradecenoylcarnitine(9) [mitochondrion] + L-Carnitine [cytoplasm] → Tetradecenoylcarnitine(9) [cytoplasm] + L-Carnitine [mitochondrion] | several | - | Slc25a29 | -
Carnitine O-Acetyltransferase | 5Z-Tetradecenoyl Coenzyme A + L-Carnitine → Tetradecenoylcarnitine(9) + CoA | mitochondrion | - | Crat | -
Carnitine O-Acetyltransferase (reversible) | Tetradecenoylcarnitine(9) + CoA → 5Z-Tetradecenoyl Coenzyme A + L-Carnitine | mitochondrion | - | Crat | -
Carnitine O-Acetyltransferase | 5Z-Tetradecenoyl Coenzyme A + L-Carnitine → Tetradecenoylcarnitine(9) + CoA | mitochondrion | - | Cpt2 | -
Carnitine O-Acetyltransferase (reversible) | Tetradecenoylcarnitine(9) + CoA → 5Z-Tetradecenoyl Coenzyme A + L-Carnitine | mitochondrion | - | Cpt2 | -
HMR 2624 (reversible) | L-Carnitine [mitochondrion] + Pentadecanoylcarnitine [cytoplasm] → L-Carnitine [cytoplasm] + Pentadecanoylcarnitine [mitochondrion] | several | - | Slc22a19 | -
HMR 2624 | L-Carnitine [cytoplasm] + Pentadecanoylcarnitine [mitochondrion] → L-Carnitine [mitochondrion] + Pentadecanoylcarnitine [cytoplasm] | several | - | Slc22a19 | -
HMR 2624 (reversible) | L-Carnitine [mitochondrion] + Pentadecanoylcarnitine [cytoplasm] → L-Carnitine [cytoplasm] + Pentadecanoylcarnitine [mitochondrion] | several | - | Slc22a4 | -
HMR 2624 | L-Carnitine [cytoplasm] + Pentadecanoylcarnitine [mitochondrion] → L-Carnitine [mitochondrion] + Pentadecanoylcarnitine [cytoplasm] | several | - | Slc22a4 | -
HMR 2624 (reversible) | L-Carnitine [mitochondrion] + Pentadecanoylcarnitine [cytoplasm] → L-Carnitine [cytoplasm] + Pentadecanoylcarnitine [mitochondrion] | several | - | Slc22a30 | -
HMR 2624 | L-Carnitine [cytoplasm] + Pentadecanoylcarnitine [mitochondrion] → L-Carnitine [mitochondrion] + Pentadecanoylcarnitine [cytoplasm] | several | - | Slc22a30 | -
HMR 2624 (reversible) | L-Carnitine [mitochondrion] + Pentadecanoylcarnitine [cytoplasm] → L-Carnitine [cytoplasm] + Pentadecanoylcarnitine [mitochondrion] | several | - | Slc22a26 | -
HMR 2624 | L-Carnitine [cytoplasm] + Pentadecanoylcarnitine [mitochondrion] → L-Carnitine [mitochondrion] + Pentadecanoylcarnitine [cytoplasm] | several | - | Slc22a26 | -
HMR 2624 (reversible) | L-Carnitine [mitochondrion] + Pentadecanoylcarnitine [cytoplasm] → L-Carnitine [cytoplasm] + Pentadecanoylcarnitine [mitochondrion] | several | - | Slc22a28 | -
HMR 2624 | L-Carnitine [cytoplasm] + Pentadecanoylcarnitine [mitochondrion] → L-Carnitine [mitochondrion] + Pentadecanoylcarnitine [cytoplasm] | several | - | Slc22a28 | -
HMR 2624 (reversible) | L-Carnitine [mitochondrion] + Pentadecanoylcarnitine [cytoplasm] → L-Carnitine [cytoplasm] + Pentadecanoylcarnitine [mitochondrion] | several | - | Slc22a27 | -
HMR 2624 | L-Carnitine [cytoplasm] + Pentadecanoylcarnitine [mitochondrion] → L-Carnitine [mitochondrion] + Pentadecanoylcarnitine [cytoplasm] | several | - | Slc22a27 | -
HMR 2624 (reversible) | L-Carnitine [mitochondrion] + Pentadecanoylcarnitine [cytoplasm] → L-Carnitine [cytoplasm] + Pentadecanoylcarnitine [mitochondrion] | several | - | Slc22a29 | -
HMR 2624 | L-Carnitine [cytoplasm] + Pentadecanoylcarnitine [mitochondrion] → L-Carnitine [mitochondrion] + Pentadecanoylcarnitine [cytoplasm] | several | - | Slc22a29 | -
HMR 2624 (reversible) | L-Carnitine [mitochondrion] + Pentadecanoylcarnitine [cytoplasm] → L-Carnitine [cytoplasm] + Pentadecanoylcarnitine [mitochondrion] | several | - | Slc22a1 | -
HMR 2624 | L-Carnitine [cytoplasm] + Pentadecanoylcarnitine [mitochondrion] → L-Carnitine [mitochondrion] + Pentadecanoylcarnitine [cytoplasm] | several | - | Slc22a1 | -
HMR 2624 (reversible) | L-Carnitine [mitochondrion] + Pentadecanoylcarnitine [cytoplasm] → L-Carnitine [cytoplasm] + Pentadecanoylcarnitine [mitochondrion] | several | - | Slc25a20 | -
HMR 2624 | L-Carnitine [cytoplasm] + Pentadecanoylcarnitine [mitochondrion] → L-Carnitine [mitochondrion] + Pentadecanoylcarnitine [cytoplasm] | several | - | Slc25a20 | -
HMR 2624 (reversible) | L-Carnitine [mitochondrion] + Pentadecanoylcarnitine [cytoplasm] → L-Carnitine [cytoplasm] + Pentadecanoylcarnitine [mitochondrion] | several | - | Slc25a29 | -
HMR 2624 | L-Carnitine [cytoplasm] + Pentadecanoylcarnitine [mitochondrion] → L-Carnitine [mitochondrion] + Pentadecanoylcarnitine [cytoplasm] | several | - | Slc25a29 | -
HMR 2634 (reversible) | L-Carnitine [mitochondrion] + Trans-Hexadec-2-Enoyl Carnitine [cytoplasm] → L-Carnitine [cytoplasm] + Trans-Hexadec-2-Enoyl Carnitine [mitochondrion] | several | - | Slc22a19 | -
HMR 2634 | L-Carnitine [cytoplasm] + Trans-Hexadec-2-Enoyl Carnitine [mitochondrion] → L-Carnitine [mitochondrion] + Trans-Hexadec-2-Enoyl Carnitine [cytoplasm] | several | - | Slc22a19 | -
HMR 2634 (reversible) | L-Carnitine [mitochondrion] + Trans-Hexadec-2-Enoyl Carnitine [cytoplasm] → L-Carnitine [cytoplasm] + Trans-Hexadec-2-Enoyl Carnitine [mitochondrion] | several | - | Slc22a4 | -
HMR 2634 | L-Carnitine [cytoplasm] + Trans-Hexadec-2-Enoyl Carnitine [mitochondrion] → L-Carnitine [mitochondrion] + Trans-Hexadec-2-Enoyl Carnitine [cytoplasm] | several | - | Slc22a4 | -
HMR 2634 (reversible) | L-Carnitine [mitochondrion] + Trans-Hexadec-2-Enoyl Carnitine [cytoplasm] → L-Carnitine [cytoplasm] + Trans-Hexadec-2-Enoyl Carnitine [mitochondrion] | several | - | Slc22a30 | -
HMR 2634 | L-Carnitine [cytoplasm] + Trans-Hexadec-2-Enoyl Carnitine [mitochondrion] → L-Carnitine [mitochondrion] + Trans-Hexadec-2-Enoyl Carnitine [cytoplasm] | several | - | Slc22a30 | -
HMR 2634 (reversible) | L-Carnitine [mitochondrion] + Trans-Hexadec-2-Enoyl Carnitine [cytoplasm] → L-Carnitine [cytoplasm] + Trans-Hexadec-2-Enoyl Carnitine [mitochondrion] | several | - | Slc22a26 | -
HMR 2634 | L-Carnitine [cytoplasm] + Trans-Hexadec-2-Enoyl Carnitine [mitochondrion] → L-Carnitine [mitochondrion] + Trans-Hexadec-2-Enoyl Carnitine [cytoplasm] | several | - | Slc22a26 | -
HMR 2634 (reversible) | L-Carnitine [mitochondrion] + Trans-Hexadec-2-Enoyl Carnitine [cytoplasm] → L-Carnitine [cytoplasm] + Trans-Hexadec-2-Enoyl Carnitine [mitochondrion] | several | - | Slc22a28 | -
HMR 2634 | L-Carnitine [cytoplasm] + Trans-Hexadec-2-Enoyl Carnitine [mitochondrion] → L-Carnitine [mitochondrion] + Trans-Hexadec-2-Enoyl Carnitine [cytoplasm] | several | - | Slc22a28 | -
HMR 2634 (reversible) | L-Carnitine [mitochondrion] + Trans-Hexadec-2-Enoyl Carnitine [cytoplasm] → L-Carnitine [cytoplasm] + Trans-Hexadec-2-Enoyl Carnitine [mitochondrion] | several | - | Slc22a27 | -
HMR 2634 | L-Carnitine [cytoplasm] + Trans-Hexadec-2-Enoyl Carnitine [mitochondrion] → L-Carnitine [mitochondrion] + Trans-Hexadec-2-Enoyl Carnitine [cytoplasm] | several | - | Slc22a27 | -
HMR 2634 (reversible) | L-Carnitine [mitochondrion] + Trans-Hexadec-2-Enoyl Carnitine [cytoplasm] → L-Carnitine [cytoplasm] + Trans-Hexadec-2-Enoyl Carnitine [mitochondrion] | several | - | Slc22a29 | -
HMR 2634 | L-Carnitine [cytoplasm] + Trans-Hexadec-2-Enoyl Carnitine [mitochondrion] → L-Carnitine [mitochondrion] + Trans-Hexadec-2-Enoyl Carnitine [cytoplasm] | several | - | Slc22a29 | -
HMR 2634 (reversible) | L-Carnitine [mitochondrion] + Trans-Hexadec-2-Enoyl Carnitine [cytoplasm] → L-Carnitine [cytoplasm] + Trans-Hexadec-2-Enoyl Carnitine [mitochondrion] | several | - | Slc22a1 | -
HMR 2634 | L-Carnitine [cytoplasm] + Trans-Hexadec-2-Enoyl Carnitine [mitochondrion] → L-Carnitine [mitochondrion] + Trans-Hexadec-2-Enoyl Carnitine [cytoplasm] | several | - | Slc22a1 | -
HMR 2634 (reversible) | L-Carnitine [mitochondrion] + Trans-Hexadec-2-Enoyl Carnitine [cytoplasm] → L-Carnitine [cytoplasm] + Trans-Hexadec-2-Enoyl Carnitine [mitochondrion] | several | - | Slc25a20 | -
HMR 2634 | L-Carnitine [cytoplasm] + Trans-Hexadec-2-Enoyl Carnitine [mitochondrion] → L-Carnitine [mitochondrion] + Trans-Hexadec-2-Enoyl Carnitine [cytoplasm] | several | - | Slc25a20 | -
HMR 2634 (reversible) | L-Carnitine [mitochondrion] + Trans-Hexadec-2-Enoyl Carnitine [cytoplasm] → L-Carnitine [cytoplasm] + Trans-Hexadec-2-Enoyl Carnitine [mitochondrion] | several | - | Slc25a29 | -
HMR 2634 | L-Carnitine [cytoplasm] + Trans-Hexadec-2-Enoyl Carnitine [mitochondrion] → L-Carnitine [mitochondrion] + Trans-Hexadec-2-Enoyl Carnitine [cytoplasm] | several | - | Slc25a29 | -
Carnitine O-Acetyltransferase | 7Z-Hexadecenoyl Coenzyme A + L-Carnitine → CoA + Trans-Hexadec-2-Enoyl Carnitine | mitochondrion | - | Crat | -
Carnitine O-Acetyltransferase (reversible) | CoA + Trans-Hexadec-2-Enoyl Carnitine → 7Z-Hexadecenoyl Coenzyme A + L-Carnitine | mitochondrion | - | Crat | -
Carnitine O-Acetyltransferase | 7Z-Hexadecenoyl Coenzyme A + L-Carnitine → CoA + Trans-Hexadec-2-Enoyl Carnitine | mitochondrion | - | Cpt2 | -
Carnitine O-Acetyltransferase (reversible) | CoA + Trans-Hexadec-2-Enoyl Carnitine → 7Z-Hexadecenoyl Coenzyme A + L-Carnitine | mitochondrion | - | Cpt2 | -
HMR 2644 (reversible) | L-Carnitine [mitochondrion] + Heptadecanoylcarnitine [cytoplasm] → L-Carnitine [cytoplasm] + Heptadecanoylcarnitine [mitochondrion] | several | - | Slc22a19 | -
HMR 2644 | L-Carnitine [cytoplasm] + Heptadecanoylcarnitine [mitochondrion] → L-Carnitine [mitochondrion] + Heptadecanoylcarnitine [cytoplasm] | several | - | Slc22a19 | -
HMR 2644 (reversible) | L-Carnitine [mitochondrion] + Heptadecanoylcarnitine [cytoplasm] → L-Carnitine [cytoplasm] + Heptadecanoylcarnitine [mitochondrion] | several | - | Slc22a4 | -
HMR 2644 | L-Carnitine [cytoplasm] + Heptadecanoylcarnitine [mitochondrion] → L-Carnitine [mitochondrion] + Heptadecanoylcarnitine [cytoplasm] | several | - | Slc22a4 | -
HMR 2644 (reversible) | L-Carnitine [mitochondrion] + Heptadecanoylcarnitine [cytoplasm] → L-Carnitine [cytoplasm] + Heptadecanoylcarnitine [mitochondrion] | several | - | Slc22a30 | -
HMR 2644 | L-Carnitine [cytoplasm] + Heptadecanoylcarnitine [mitochondrion] → L-Carnitine [mitochondrion] + Heptadecanoylcarnitine [cytoplasm] | several | - | Slc22a30 | -
HMR 2644 (reversible) | L-Carnitine [mitochondrion] + Heptadecanoylcarnitine [cytoplasm] → L-Carnitine [cytoplasm] + Heptadecanoylcarnitine [mitochondrion] | several | - | Slc22a26 | -